One subsystem of iCN1361 (SBRCNottingham/CnecatorGSM), a genome-scale metabolic model of Cupriavidus necator H16: 5 reactions and 5 genes.
The model file names no subsystems; reactions are grouped by the subsystem or pathway that their identifiers have in BiGG, VMH, KEGG or MetaCyc, so a group may be only a fragment of its pathway.

1. BIPHENYL-23-DIOL-12-DIOXYGENASE-RXN, EC 1.13.11.39
   biphenyl-2,3-diol + oxygen -> 2-hydroxy-6-oxo-6-phenylhexa-2,4-dienoate + H+  (cytosol)
   Genes: bphC [H16_B0654]
   Rhea 14414; KEGG R03462

2. R608-RXN, EC 3.7.1.8
   (2Z,2E)-2-hydroxy-6-oxo-6-(2-hydroxyphenyl)-hexa-2,4-dienoate + H2O <-> salicylate + 2-oxopent-4-enoate + H+  (cytosol)
   Genes: bphD [H16_B0600]
   Rhea 42469; KEGG R05360

3. SALICYLATE-1-MONOOXYGENASE-RXN, EC 1.14.13.1
   salicylate + NADH + oxygen + 2 H+ -> CO2 + catechol + NAD+ + H2O  (cytosol)
   Genes: h16_B0750 [H16_B0750] or h16_B0876 [H16_B0876] or h16_A1785 [H16_A1785]
   Rhea 11005; KEGG R00818

4. 3.7.1.8-RXN
   2,6-dioxo-6-phenylhexa-3-enoate + H2O -> benzoate + 2-oxopent-4-enoate + H+  (cytosol)
   Genes: bphD [H16_B0600]
   Rhea 17162; KEGG R02606

5. RXN-11542, EC 1.13.11.39
   2'-aminobiphenyl-2,3-diol + oxygen -> (2E,4E)-6-(2-aminophenyl)-2-hydroxy-6-oxohexa-2,4-dienoate + H+  (cytosol)
   Genes: bphC [H16_B0654]
   KEGG R05415

Subsystem: Dioxin degradation